A KEGG organism pathway
Organism: Corynebacterium diphtheriae HC04 (Prokaryotes > Bacteria > Actinomycetota > Corynebacterium) (part 4 of 5)
The steps and any description are KEGG's general ones. This genome's genes are matched to them by orthology.

[Reaction sequence 63 (genes listed for only part of it)]
(3) Guanine <=> Xanthine. Reaction R01676. No gene is listed for this step.
(4) Xanthine <=> Urate. Reaction R02103 or R02107. No gene is listed for this step.

[Further reactions]
* Propenoyl-CoA <=> Propanoyl-CoA. Propanoyl-CoA + NADP+ <=> Propenoyl-CoA + NADPH + H+ (R00919, EC 1.3.1.-). Catalysed by acrylyl-CoA reductase (NADPH): CDHC04_1715.
* (2S)-Ethylmalonyl-CoA <=> (2R)-Ethylmalonyl-CoA (R09979, EC 5.1.99.1). Catalysed by methylmalonyl-CoA/ethylmalonyl-CoA epimerase: CDHC04_0971.
* 2-Oxoglutarate <=> L-Glutamate. L-Glutamate + NADP+ + H2O <=> 2-Oxoglutarate + Ammonia + NADPH + H+ (R00248, EC 1.4.1.4). Catalysed by glutamate dehydrogenase (NADP+): gdh (CDHC04_1460).
* D-Erythrose 4-phosphate + Glycerone phosphate <=> Sedoheptulose 1,7-bisphosphate. Sedoheptulose 1,7-bisphosphate <=> Glycerone phosphate + D-Erythrose 4-phosphate (R01829, EC 4.1.2.13). Catalysed by fructose-bisphosphate aldolase, class II: fda.
* 5'-Methylthioadenosine <=> 5-Methylthio-D-ribose. 5'-Methylthioadenosine + H2O <=> Adenine + 5-Methylthio-D-ribose (R01401, EC 3.2.2.9). Catalysed by adenosylhomocysteine nucleosidase: CDHC04_2055.
* 5'-Methylthioadenosine <=> S-Methyl-5-thio-D-ribose 1-phosphate. 5'-Methylthioadenosine + Orthophosphate <=> Adenine + S-Methyl-5-thio-D-ribose 1-phosphate (R01402, EC 2.4.2.28). Catalysed by purine-nucleoside/S-methyl-5'-thioadenosine phosphorylase / adenosine deaminase: CDHC04_1506.
* Cobalt-sirohydrochlorin <=> Cobalt-factor III. Cobalt-sirohydrochlorin + S-Adenosyl-L-methionine <=> Cobalt-factor III + S-Adenosyl-L-homocysteine (R05808, EC 2.1.1.151). Catalysed by precorrin-2 C20-methyltransferase / precorrin-3B C17-methyltransferase: cobIJ.
* Cobalt-precorrin 4 <=> Cobalt-precorrin 5A. Cobalt-precorrin 4 + S-Adenosyl-L-methionine <=> Cobalt-precorrin 5A + S-Adenosyl-L-homocysteine (R05810, EC 2.1.1.271). Catalysed by precorrin-4/cobalt-precorrin-4 C11-methyltransferase: cobM.
* Cobalt-precorrin 6 <=> Cobalt-dihydro-precorrin 6. Cobalt-precorrin 6 + NADH + H+ <=> Cobalt-dihydro-precorrin 6 + NAD+ (R05812, EC 1.3.1.106). Catalysed by precorrin-6A/cobalt-precorrin-6A reductase: cobK.
* Cobalt-dihydro-precorrin 6 <=> Cobalt-precorrin 7. Cobalt-dihydro-precorrin 6 + S-Adenosyl-L-methionine <=> Cobalt-precorrin 7 + S-Adenosyl-L-homocysteine + CO2 (R07774, EC 2.1.1.196). Catalysed by precorrin-6B C5,15-methyltransferase / cobalt-precorrin-6B C5,C15-methyltransferase: cobL.
* Cobalt-precorrin 7 <=> Cobalt-precorrin 8. Cobalt-precorrin 7 + S-Adenosyl-L-methionine <=> Cobalt-precorrin 8 + S-Adenosyl-L-homocysteine (R07775, EC 2.1.1.289). Catalysed by precorrin-6B C5,15-methyltransferase / cobalt-precorrin-6B C5,C15-methyltransferase: cobL.
* Cobalt-precorrin 8 <=> Cobyrinate (R05814, EC 5.4.99.60). Catalysed by precorrin-8X/cobalt-precorrin-8 methylmutase: cobH.
* Cobyrinate <=> Cob(II)yrinate a,c diamide. Cobyrinate + 2 L-Glutamine + 2 ATP + 2 H2O <=> Cob(II)yrinate a,c diamide + 2 L-Glutamate + 2 ADP + 2 Orthophosphate (R05815, EC 6.3.5.11). Catalysed by cobyrinic acid a,c-diamide synthase: CDHC04_1409.
* Dolichyl phosphate D-mannose + [Protein]-L-serine <=> (Man)1 (Ser/Thr)1. Dolichyl phosphate D-mannose + [Protein]-L-serine <=> Dolichyl phosphate + G13027 (R07620, EC 2.4.1.109). Catalysed by dolichyl-phosphate-mannose-protein mannosyltransferase: CDHC04_0788.
* 5-Oxopentanoate <=> Glutarate. 5-Oxopentanoate + NAD+ + H2O <=> Glutarate + NADH + H+ (R02401, EC 1.2.1.20). Catalysed by succinate-semialdehyde dehydrogenase / glutarate-semialdehyde dehydrogenase: CDHC04_0754, CDHC04_2235.
* D-Glycerate <=> 2-Phospho-D-glycerate. D-Glycerate + ATP <=> 2-Phospho-D-glycerate + ADP (R08572, EC 2.7.1.165). Catalysed by glycerate 2-kinase: CDHC04_1461.
* 2-Phosphoglycolate <=> Glycolate. 2-Phosphoglycolate + H2O <=> Glycolate + Orthophosphate (R01334, EC 3.1.3.18). Catalysed by phosphoglycolate phosphatase: pgp (CDHC04_1581).
* Glycolate + Oxygen <=> Glyoxylate + Hydrogen peroxide (R00475, EC 1.1.3.15). Catalysed by glycolate dehydrogenase iron-sulfur subunit: CDHC04_1132.
* Glycine <=> Ammonia. Glycine + Tetrahydrofolate + NAD+ <=> 5,10-Methylenetetrahydrofolate + Ammonia + CO2 + NADH + H+ (R01221, EC 1.4.1.27). Catalysed by dihydrolipoyl dehydrogenase: lpd.
* 2-Methoxy-6-all-trans-polyprenyl-1,4-benzoquinol <=> 5-Methoxy-2-methyl-3-(all-trans-polyprenyl)benzene-1,4-diol. S-Adenosyl-L-methionine + 2-Methoxy-6-all-trans-polyprenyl-1,4-benzoquinol <=> S-Adenosyl-L-homocysteine + 5-Methoxy-2-methyl-3-(all-trans-polyprenyl)benzene-1,4-diol (R09737, EC 2.1.1.201). Catalysed by demethylmenaquinone methyltransferase / 2-methoxy-6-polyprenyl-1,4-benzoquinol methylase: ubiE.
* UDP-glucose <=> UDP-glucuronate. UDP-glucose + H2O + 2 NAD+ <=> UDP-glucuronate + 2 NADH + 2 H+ (R00286, EC 1.1.1.22). Catalysed by UDPglucose 6-dehydrogenase: CDHC04_2065.
* D-Xylulose <=> D-Xylulose 5-phosphate. ATP + D-Xylulose <=> ADP + D-Xylulose 5-phosphate (R01639, EC 2.7.1.17). Catalysed by xylulokinase: CDHC04_1644.
* (Z)-But-2-ene-1,2,3-tricarboxylate <=> (2S,3R)-3-Hydroxybutane-1,2,3-tricarboxylate. (2S,3R)-3-Hydroxybutane-1,2,3-tricarboxylate <=> (Z)-But-2-ene-1,2,3-tricarboxylate + H2O (R04425, EC 4.2.1.99). Catalysed by aconitate hydratase A / 2-methylisocitrate dehydratase: acn.
* L-Leucine <=> 4-Methyl-2-oxopentanoate. L-Leucine + 2-Oxoglutarate <=> 4-Methyl-2-oxopentanoate + L-Glutamate (R01090, EC 2.6.1.42). Catalysed by branched-chain amino acid aminotransferase: ilvE.
* Pyruvate <=> L-Alanine. L-Alanine + 2-Oxoglutarate <=> Pyruvate + L-Glutamate (R00258, EC 2.6.1.2). Catalysed by alanine-synthesizing transaminase: alaT (CDHC04_2060).
* Anthraniloyl-CoA <=> 2-Methylquinolin-4-ol. Anthraniloyl-CoA + 2 Malonyl-CoA <=> 2-Methylquinolin-4-ol + 3 CO2 + 3 CoA (R12049, EC 2.3.1.-). Catalysed by acyl carrier protein: acpM (CDHC04_1590).
* Indoleglycerol phosphate <=> Indole. Indoleglycerol phosphate <=> Indole + D-Glyceraldehyde 3-phosphate (R02340, EC 4.2.1.20). Catalysed by tryptophan synthase alpha chain: trpA; tryptophan synthase beta chain: trpB1, trpB2.
* 5,10-Methylenetetrahydrofolate <=> 5-Methyltetrahydrofolate. 5-Methyltetrahydrofolate + NAD+ <=> 5,10-Methylenetetrahydrofolate + NADH + H+ (R07168, EC 1.5.1.54). Catalysed by methylenetetrahydrofolate reductase (NADH): metF (CDHC04_1523).
* 2-Oxo-3-hydroxy-4-phosphobutanoate <=> O-Phospho-4-hydroxy-L-threonine. O-Phospho-4-hydroxy-L-threonine + 2-Oxoglutarate <=> 2-Oxo-3-hydroxy-4-phosphobutanoate + L-Glutamate (R05085, EC 2.6.1.52). Catalysed by phosphoserine aminotransferase: serC.
* Thiamin monophosphate <=> Thiamine. Thiamin monophosphate + H2O <=> Thiamine + Orthophosphate (R02135, EC 3.1.3.100). Catalysed by ribosome biogenesis GTPase / thiamine phosphate phosphatase: CDHC04_0609.
* L-Threonine <=> 2-Oxobutanoate. L-Threonine <=> 2-Oxobutanoate + Ammonia (R00996, EC 4.3.1.19). Catalysed by threonine dehydratase: ilvA (CDHC04_1492).
* Pimelate <=> Pimeloyl-CoA. ATP + Pimelate + CoA <=> AMP + Diphosphate + Pimeloyl-CoA (R03209, EC 6.2.1.14). Catalysed by 6-carboxyhexanoate--CoA ligase: CDHC04_1303.
* S-Adenosyl-L-homocysteine <=> S-Ribosyl-L-homocysteine. S-Adenosyl-L-homocysteine + H2O <=> S-Ribosyl-L-homocysteine + Adenine (R00194, EC 3.2.2.9). Catalysed by adenosylhomocysteine nucleosidase: CDHC04_2055.
* Ammonia <=> L-Glutamine. ATP + L-Glutamate + Ammonia <=> ADP + Orthophosphate + L-Glutamine (R00253, EC 6.3.1.2). Catalysed by glutamine synthetase: glnA1 (CDHC04_1556), glnA2 (CDHC04_1569).
* (2R)-3-Sulfolactate <=> 3-Sulfopyruvate. (2R)-3-Sulfolactate + NAD+ <=> 3-Sulfopyruvate + NADH + H+ (R07136, EC 1.1.1.37). Catalysed by malate dehydrogenase: mdh.
* Ascorbate <=> L-Ascorbate 6-phosphate. Protein N(pi)-phospho-L-histidine + Ascorbate <=> Protein histidine + L-Ascorbate 6-phosphate (R07671, EC 2.7.1.194). Catalysed by ascorbate PTS system EIIA or EIIAB component: CDHC04_2236; ascorbate PTS system EIIC component: ulaA (CDHC04_2237).
* GTP <=> (8S)-3',8-Cyclo-7,8-dihydroguanosine 5'-triphosphate. GTP + S-Adenosyl-L-methionine + Reduced acceptor <=> (8S)-3',8-Cyclo-7,8-dihydroguanosine 5'-triphosphate + 5'-Deoxyadenosine + L-Methionine + Acceptor (R09394, EC 4.1.99.22). Catalysed by GTP 3',8-cyclase: moaA (CDHC04_0413).
* (8S)-3',8-Cyclo-7,8-dihydroguanosine 5'-triphosphate <=> Precursor Z. (8S)-3',8-Cyclo-7,8-dihydroguanosine 5'-triphosphate + H2O <=> Precursor Z + Diphosphate (R11372, EC 4.6.1.17). Catalysed by cyclic pyranopterin monophosphate synthase: moaC (CDHC04_0411).
* Adenylated molybdopterin <=> Molybdoenzyme molybdenum cofactor. Adenylated molybdopterin + Molybdate <=> Molybdoenzyme molybdenum cofactor + AMP + H2O (R09735, EC 2.10.1.1). Catalysed by molybdopterin molybdotransferase: moeA2 (CDHC04_0412), moeA1 (CDHC04_0783).
* L-Serine <=> Pyruvate. L-Serine <=> Pyruvate + Ammonia (R00220, EC 4.3.1.17, 4.3.1.19). Catalysed by L-serine dehydratase: sdaA (CDHC04_0396), sdaB (CDHC04_1267); threonine dehydratase: ilvA.
* 8-Amino-7-(carboxyamino)nonanoate <=> Dethiobiotin. 8-Amino-7-(carboxyamino)nonanoate + ATP <=> Dethiobiotin + ADP + Orthophosphate (R12934, EC 6.3.3.3). Catalysed by dethiobiotin synthetase: bioD1, bioD.
* L-Glutamate + L-Cysteine <=> gamma-L-Glutamyl-L-cysteine. ATP + L-Glutamate + L-Cysteine <=> ADP + Orthophosphate + gamma-L-Glutamyl-L-cysteine (R00894, EC 6.3.2.2). Catalysed by glutamate---cysteine ligase / carboxylate-amine ligase: CDHC04_1964.
* 1D-myo-Inositol 3-phosphate <=> myo-Inositol. 1D-myo-Inositol 3-phosphate + H2O <=> myo-Inositol + Orthophosphate (R01187, EC 3.1.3.25). Catalysed by myo-inositol-1(or 4)-monophosphatase: suhB (CDHC04_1326), impA (CDHC04_1472).
* Dihydrolipoylprotein <=> Lipoylprotein. Dihydrolipoylprotein + NAD+ <=> Lipoylprotein + NADH + H+ (R03815, EC 1.8.1.4). Catalysed by dihydrolipoyl dehydrogenase: lpd.
* 1-Acyl-sn-glycerol 3-phosphate <=> Phosphatidate. Phosphatidate + CoA <=> 1-Acyl-sn-glycerol 3-phosphate + Acyl-CoA (R02241, EC 2.3.1.51). Catalysed by 1-acyl-sn-glycerol-3-phosphate acyltransferase: plsC (CDHC04_1530).
* 1,2-Diacyl-sn-glycerol <=> Triacylglycerol. Triacylglycerol + CoA <=> 1,2-Diacyl-sn-glycerol + Acyl-CoA (R02251, EC 2.3.1.20). Catalysed by diacylglycerol O-acyltransferase / trehalose O-mycolyltransferase / mycolyltransferase Ag85: cmtB.
* (S)-1-Pyrroline-5-carboxylate <=> L-Proline. L-Proline + NAD+ <=> (S)-1-Pyrroline-5-carboxylate + NADH + H+ (R01248, EC 1.5.1.2). Catalysed by pyrroline-5-carboxylate reductase: proC.
* Succinate semialdehyde <=> Succinate. Succinate semialdehyde + NAD+ + H2O <=> Succinate + NADH + H+ (R00713, EC 1.2.1.16). Catalysed by succinate-semialdehyde dehydrogenase / glutarate-semialdehyde dehydrogenase: CDHC04_0754, CDHC04_2235.
* Succinate semialdehyde <=> Succinate. Succinate semialdehyde + NADP+ + H2O <=> Succinate + NADPH + H+ (R00714, EC 1.2.1.16, 1.2.1.79). Catalysed by succinate-semialdehyde dehydrogenase / glutarate-semialdehyde dehydrogenase: CDHC04_0754, CDHC04_2235.
* Phosphatidate <=> CDP-diacylglycerol. CTP + Phosphatidate <=> Diphosphate + CDP-diacylglycerol (R01799, EC 2.7.7.41). Catalysed by phosphatidate cytidylyltransferase: cdsA (CDHC04_1425).
* Fe-coproporphyrin III <=> Heme. Fe-coproporphyrin III + 2 S-Adenosyl-L-methionine <=> Heme + 2 CO2 + 2 5'-Deoxyadenosine + 2 L-Methionine (R12002, EC 1.3.98.6). Catalysed by AdoMet-dependent heme synthase: CDHC04_1068.
* L-Arogenate <=> L-Phenylalanine. L-Arogenate <=> L-Phenylalanine + H2O + CO2 (R00691, EC 4.2.1.51). Catalysed by prephenate dehydratase: pheA.
* Nitrate <=> Nitrite. Nitrate + Hydroquinone <=> Nitrite + Quinone + H2O (R09497, EC 1.7.5.1). Catalysed by nitrate reductase / nitrite oxidoreductase, alpha subunit: narG; nitrate reductase / nitrite oxidoreductase, beta subunit: narH; nitrate reductase gamma subunit: narI.
* UDP-alpha-D-galactose <=> UDP-alpha-D-galactofuranose (R00505, EC 5.4.99.9). Catalysed by UDP-galactopyranose mutase: glf (CDHC04_2119).
* Hexadecanoic acid <=> Palmitoyl-CoA. ATP + Hexadecanoic acid + CoA <=> AMP + Palmitoyl-CoA + Diphosphate (R01280, EC 6.2.1.3). Catalysed by long-chain-fatty-acid---CoA ligase: fadD6 (CDHC04_0296), fadD7 (CDHC04_0297), fadD2 (CDHC04_1622).
* D-Ribose 5-phosphate <=> 5-Phospho-alpha-D-ribose 1-diphosphate. ATP + D-Ribose 5-phosphate <=> AMP + 5-Phospho-alpha-D-ribose 1-diphosphate (R01049, EC 2.7.6.1). Catalysed by ribose-phosphate pyrophosphokinase: prsA (CDHC04_0818).
* D-Ribose 5-phosphate + D-Glyceraldehyde 3-phosphate + L-Glutamine <=> Pyridoxal phosphate. D-Ribose 5-phosphate + D-Glyceraldehyde 3-phosphate + L-Glutamine <=> Pyridoxal phosphate + L-Glutamate + 3 H2O + Orthophosphate (R10089, EC 4.3.3.6). Catalysed by pyridoxal 5'-phosphate synthase pdxS subunit: pdxS (CDHC04_0140); pyridoxal 5'-phosphate synthase pdxT subunit: pdxT (CDHC04_0141).
* 2-Oxoadipate <=> Glutaryl-CoA. 2-Oxoadipate + CoA + NAD+ <=> Glutaryl-CoA + CO2 + NADH + H+ (R01933, EC 1.2.1.-). Catalysed by dihydrolipoyl dehydrogenase: lpd.
* Malonyl-[acyl-carrier protein] + Hexadecanoyl-[acp] <=> 3-Oxostearoyl-[acp]. Hexadecanoyl-[acp] + Malonyl-[acyl-carrier protein] <=> 3-Oxostearoyl-[acp] + Acyl-carrier protein + CO2 (R07762, EC 2.3.1.-). Catalysed by fatty acid synthase, bacteria type: fas.
* 3-Oxostearoyl-[acp] <=> (3R)-3-Hydroxyoctadecanoyl-[acyl-carrier protein]. 3-Oxostearoyl-[acp] + NADPH + H+ <=> (3R)-3-Hydroxyoctadecanoyl-[acyl-carrier protein] + NADP+ (R07763, EC 2.3.1.-). Catalysed by fatty acid synthase, bacteria type: fas.
* (3R)-3-Hydroxyoctadecanoyl-[acyl-carrier protein] <=> (2E)-Octadecenoyl-[acp]. (3R)-3-Hydroxyoctadecanoyl-[acyl-carrier protein] <=> (2E)-Octadecenoyl-[acp] + H2O (R07764, EC 2.3.1.-). Catalysed by fatty acid synthase, bacteria type: fas.
* (2E)-Octadecenoyl-[acp] <=> Octadecanoyl-[acyl-carrier protein]. (2E)-Octadecenoyl-[acp] + NADH + H+ <=> Octadecanoyl-[acyl-carrier protein] + NAD+ (R07765, EC 2.3.1.-). Catalysed by fatty acid synthase, bacteria type: fas.
* Retinol <=> Retinal. Retinol + NAD+ <=> Retinal + NADH + H+ (R02124, EC 1.1.1.1). Catalysed by alcohol dehydrogenase, propanol-preferring: adhA (CDHC04_2039).
* CoA <=> Acyl-carrier protein. CoA + Apo-[acyl-carrier protein] <=> Adenosine 3',5'-bisphosphate + Acyl-carrier protein (R01625, EC 2.7.8.7). Catalysed by holo-[acyl-carrier protein] synthase: acpS (CDHC04_1726); enterobactin synthetase component D / holo-[acyl-carrier protein] synthase: pptA (CDHC04_1393).
* Acyl-carrier protein <=> Pantetheine 4'-phosphate. Acyl-carrier protein + H2O <=> Pantetheine 4'-phosphate + Apo-[acyl-carrier protein] (R01623, EC 3.1.4.14). Catalysed by [acyl-carrier-protein] phosphodiesterase: CDHC04_1394.
* Hexadecanoyl-[acp] <=> Palmitoyl-CoA. Hexadecanoyl-[acp] + CoA <=> Palmitoyl-CoA + Acyl-carrier protein (R10700, EC 2.3.1.-). Catalysed by fatty acid synthase, bacteria type: fas.
* Acetyl-CoA <=> Malonyl-CoA. Malonyl-CoA + Pyruvate <=> Acetyl-CoA + Oxaloacetate (R00353, EC 2.1.3.1). Catalysed by methylmalonyl-CoA carboxyltransferase 5S subunit: pycB (CDHC04_0666); methylmalonyl-CoA carboxyltransferase 12S subunit: accD2 (CDHC04_0667), CDHC04_0668; methylmalonyl-CoA carboxyltransferase 1.3S subunit: CDHC04_0669.
* Propanoyl-CoA <=> Propanoyl phosphate. Propanoyl-CoA + Orthophosphate <=> Propanoyl phosphate + CoA (R00921, EC 2.3.1.8). Catalysed by phosphate acetyltransferase: pta.
* Propanoyl-CoA <=> (S)-Methylmalonyl-CoA. (S)-Methylmalonyl-CoA + Pyruvate <=> Propanoyl-CoA + Oxaloacetate (R00930, EC 2.1.3.1). Catalysed by methylmalonyl-CoA carboxyltransferase 5S subunit: pycB.
* Fumarate <=> L-Aspartate. L-Aspartate <=> Fumarate + Ammonia (R00490, EC 4.3.1.1). Catalysed by aspartate ammonia-lyase: aspA (CDHC04_1167).
* L-Glutamate <=> L-Glutamine. L-Glutamine + H2O <=> L-Glutamate + Ammonia (R00256, EC 6.3.5.5). Catalysed by carbamoyl-phosphate synthase large subunit: carB; carbamoyl-phosphate synthase small subunit: carA.
* L-Glutamate <=> D-Glutamate (R00260, EC 5.1.1.3). Catalysed by glutamate racemase: murI (CDHC04_1734).
* Glyoxylate <=> Glycolate. Glycolate + Acceptor <=> Glyoxylate + Reduced acceptor (R00476, EC 1.1.99.14). Catalysed by glycolate dehydrogenase iron-sulfur subunit: CDHC04_1132.
* Pyridoxine <=> Pyridoxine phosphate. ATP + Pyridoxine <=> ADP + Pyridoxine phosphate (R01909, EC 2.7.1.35). Catalysed by pyridoxine kinase: CDHC04_1612.
* Acetaldehyde <=> Acetate. Acetaldehyde + NADP+ + H2O <=> Acetate + NADPH + H+ (R00711, EC 1.2.1.-). Catalysed by aldehyde dehydrogenase: aldA (CDHC04_2040).
* Acetyl phosphate <=> Acetate. Acetyl phosphate + H2O <=> Acetate + Orthophosphate (R00317, EC 3.6.1.7). Catalysed by acylphosphatase: CDHC04_1454.
* Pyruvate <=> Acetyl-CoA. Pyruvate + CoA + NAD+ <=> Acetyl-CoA + CO2 + NADH + H+ (R00209, EC 1.2.1.104). Catalysed by pyruvate dehydrogenase E1 component: aceE (CDHC04_1585); dihydrolipoyl dehydrogenase: lpd; pyruvate dehydrogenase E2 component (dihydrolipoyllysine-residue acetyltransferase): sucB (CDHC04_1551).
* Pyruvate <=> Acetyl-CoA. Acetyl-CoA + Formate <=> CoA + Pyruvate (R00212, EC 2.3.1.54). Catalysed by formate C-acetyltransferase: pflB (CDHC04_0291).
* Pyruvate <=> (S)-Lactate. (S)-Lactate + NAD+ <=> Pyruvate + NADH + H+ (R00703, EC 1.1.1.27). Catalysed by L-lactate dehydrogenase: ldh1 (CDHC04_0337), CDHC04_2165.
* Pyruvate <=> L-Cysteine. L-Cysteine + H2O <=> Hydrogen sulfide + Pyruvate + Ammonia (R00782, EC 4.4.1.13). Catalysed by cysteine-S-conjugate beta-lyase: aecD.
* L-Cystine <=> Thiocysteine. L-Cystine + H2O <=> Pyruvate + Ammonia + Thiocysteine (R02408, EC 4.4.1.13). Catalysed by cysteine-S-conjugate beta-lyase: aecD.
* D-Alanine <=> D-Alanyl-D-alanine. ATP + 2 D-Alanine <=> ADP + Orthophosphate + D-Alanyl-D-alanine (R01150, EC 6.3.2.4). Catalysed by D-alanine-D-alanine ligase: ddl (CDHC04_1047).
* Pyruvate <=> Mercaptopyruvate. Mercaptopyruvate + Thioredoxin <=> Hydrogen sulfide + Pyruvate + Thioredoxin disulfide (R03105, EC 2.8.1.2). Catalysed by thiosulfate/3-mercaptopyruvate sulfurtransferase: sseA (CDHC04_0557), sseC (CDHC04_1182), sseB (CDHC04_2024).
* Pyruvate <=> Acetate. Pyruvate + Ubiquinone + H2O <=> Acetate + Ubiquinol + CO2 (R03145, EC 1.2.5.1). Catalysed by pyruvate dehydrogenase (quinone): CDHC04_1831.
* L-Cysteine + [Enzyme]-cysteine <=> [Enzyme]-S-sulfanylcysteine. [Enzyme]-cysteine + L-Cysteine <=> [Enzyme]-S-sulfanylcysteine + L-Alanine (R07460, EC 2.8.1.7). Catalysed by cysteine desulfurase: iscS (CDHC04_0988).
* Phosphoenolpyruvate <=> Pyruvate. Nucleoside triphosphate + Pyruvate <=> NDP + Phosphoenolpyruvate (R02320, EC 2.7.1.40). Catalysed by pyruvate kinase: pyk.
* Oxaloacetate <=> L-Aspartate. L-Aspartate + H2O + Oxygen <=> Oxaloacetate + Ammonia + Hydrogen peroxide (R00357, EC 1.4.3.16). Catalysed by L-aspartate oxidase: nadB.
* 2-Oxoglutarate <=> Succinyl-CoA. 2-Oxoglutarate + CoA + NAD+ <=> Succinyl-CoA + CO2 + NADH + H+ (R08549, EC 1.2.1.105). Catalysed by dihydrolipoyl dehydrogenase: lpd; multifunctional 2-oxoglutarate metabolism enzyme: sucA.
* (S)-3-Hydroxyisobutyrate <=> (S)-Methylmalonate semialdehyde. (S)-3-Hydroxyisobutyrate + NAD+ <=> (S)-Methylmalonate semialdehyde + NADH + H+ (R05066, EC 1.1.1.31). Catalysed by 3-hydroxyisobutyrate dehydrogenase: CDHC04_2002.
* D-Phenylalanine <=> Phenylpyruvate. D-Phenylalanine + H2O + Quinone <=> Phenylpyruvate + Ammonia + Hydroquinone (R01374, EC 1.4.5.1). Catalysed by D-amino-acid dehydrogenase: dadA1 (CDHC04_2005).
* D-Fructose 6-phosphate <=> D-Fructose 1,6-bisphosphate. Diphosphate + D-Fructose 6-phosphate <=> Orthophosphate + D-Fructose 1,6-bisphosphate (R00764, EC 2.7.1.90). Catalysed by ATP-dependent phosphofructokinase / diphosphate-dependent phosphofructokinase: pfkA.
* GTP <=> Guanosine 3'-diphosphate 5'-triphosphate. ATP + GTP <=> AMP + Guanosine 3'-diphosphate 5'-triphosphate (R00429, EC 2.7.6.5). Catalysed by GTP diphosphokinase / guanosine-3',5'-bis(diphosphate) 3'-diphosphatase: rel (CDHC04_1273).
* Guanosine 3'-diphosphate 5'-triphosphate <=> Guanosine 3',5'-bis(diphosphate). Guanosine 3'-diphosphate 5'-triphosphate + H2O <=> Guanosine 3',5'-bis(diphosphate) + Orthophosphate (R03409, EC 3.6.1.11, 3.6.1.40). Catalysed by exopolyphosphatase / guanosine-5'-triphosphate,3'-diphosphate pyrophosphatase: ppx2 (CDHC04_0835).
* Guanosine 3',5'-bis(diphosphate) <=> GDP. Guanosine 3',5'-bis(diphosphate) + H2O <=> GDP + Diphosphate (R00336, EC 3.1.7.2). Catalysed by GTP diphosphokinase / guanosine-3',5'-bis(diphosphate) 3'-diphosphatase: rel.
* GDP <=> GTP. GTP + Pyruvate <=> GDP + Phosphoenolpyruvate (R00430, EC 2.7.1.40). Catalysed by pyruvate kinase: pyk.
* GTP <=> 3',5'-Cyclic GMP. GTP <=> 3',5'-Cyclic GMP + Diphosphate (R00434, EC 4.6.1.1). Catalysed by adenylate cyclase: cya (CDHC04_0248).
* Guanosine <=> Guanine. Guanosine + H2O <=> Guanine + D-Ribose (R01677, EC 3.2.2.1). Catalysed by purine nucleosidase: CDHC04_2240.
* Guanine <=> GMP. GMP + Diphosphate <=> Guanine + 5-Phospho-alpha-D-ribose 1-diphosphate (R01229, EC 2.4.2.8). Catalysed by hypoxanthine phosphoribosyltransferase: hpt (CDHC04_1876), hpt2 (CDHC04_1916).
* Xanthosine <=> Xanthine. Xanthosine + H2O <=> Xanthine + D-Ribose (R02143, EC 3.2.2.1). Catalysed by purine nucleosidase: CDHC04_2240.
* Xanthine <=> Xanthosine 5'-phosphate. Xanthosine 5'-phosphate + Diphosphate <=> Xanthine + 5-Phospho-alpha-D-ribose 1-diphosphate (R02142, EC 2.4.2.8). Catalysed by hypoxanthine phosphoribosyltransferase: hpt, hpt2.
* Xanthosine 5'-phosphate <=> Xanthosine. Xanthosine 5'-phosphate + H2O <=> Xanthosine + Orthophosphate (R02719, EC 3.1.3.5). Catalysed by 5'-nucleotidase: CDHC04_1591.
* Xanthosine <=> Xanthine. Xanthosine + Orthophosphate <=> Xanthine + alpha-D-Ribose 1-phosphate (R02297, EC 2.4.2.1). Catalysed by purine-nucleoside phosphorylase: deoD.
* dGTP <=> dGMP. dGTP + H2O <=> dGMP + Diphosphate (R01855, EC 3.6.1.-). Catalysed by XTP/dITP diphosphohydrolase: CDHC04_1731.
* dGTP <=> Deoxyguanosine. dGTP + H2O <=> Deoxyguanosine + Triphosphate (R01856, EC 3.1.5.1). Catalysed by dGTPase: dgt (CDHC04_1600).
* Deoxyguanosine <=> dGMP. dGMP + H2O <=> Deoxyguanosine + Orthophosphate (R01968, EC 3.1.3.5). Catalysed by 5'-nucleotidase: CDHC04_1591.
* Deoxyguanosine <=> Guanine. Deoxyguanosine + Orthophosphate <=> Guanine + 2-Deoxy-D-ribose 1-phosphate (R01969, EC 2.4.2.1). Catalysed by purine-nucleoside phosphorylase: deoD.
* GTP <=> dGTP. GTP + Formate <=> dGTP + CO2 + H2O (R11633, EC 1.1.98.6). Catalysed by ribonucleoside-triphosphate reductase (formate): CDHC04_0371.
* Dihydrofolate <=> Folate. Dihydrofolate + NAD+ <=> Folate + NADH + H+ (R02235, EC 1.5.1.3). Catalysed by dihydrofolate reductase: CDHC04_0745.
* Folate <=> Tetrahydrofolate. Tetrahydrofolate + 2 NAD+ <=> Folate + 2 NADH + 2 H+ (R00937, EC 1.5.1.3). Catalysed by dihydrofolate reductase: CDHC04_0745.
* Folinic acid <=> 5,10-Methenyltetrahydrofolate. ATP + Folinic acid + H+ <=> ADP + Orthophosphate + 5,10-Methenyltetrahydrofolate (R02301, EC 6.3.3.2). Catalysed by 5-formyltetrahydrofolate cyclo-ligase: CDHC04_0781.
* Tetrahydrofolate <=> 10-Formyltetrahydrofolate. L-Methionyl-tRNA + 10-Formyltetrahydrofolate <=> Tetrahydrofolate + N-Formylmethionyl-tRNA (R03940, EC 2.1.2.9). Catalysed by methionyl-tRNA formyltransferase: fxbA (CDHC04_1232).
* Tetrahydrofolate <=> 5,10-Methenyltetrahydrofolate. 5'-Phosphoribosylglycinamide + 5,10-Methenyltetrahydrofolate + H2O <=> 5'-Phosphoribosyl-N-formylglycinamide + Tetrahydrofolate (R04326, EC 2.1.2.2). Catalysed by phosphoribosylglycinamide formyltransferase 1: purN.
* Folate <=> Tetrahydrofolate. Tetrahydrofolate + 2 NADP+ <=> Folate + 2 NADPH + 2 H+ (R00940, EC 1.5.1.3). Catalysed by dihydrofolate reductase: CDHC04_0745.
* Dihydrofolate <=> Folate. Dihydrofolate + NADP+ <=> Folate + NADPH + H+ (R02236, EC 1.5.1.3). Catalysed by dihydrofolate reductase: CDHC04_0745.
* L-Methionine <=> Methanethiol. O-Acetyl-L-homoserine + Methanethiol <=> L-Methionine + Acetate (R00651, EC 2.5.1.49). Catalysed by O-acetylhomoserine (thiol)-lyase: metY (CDHC04_0537).
* Thiosulfate <=> Sulfite. Thiosulfate + Cyanide ion <=> Sulfite + Thiocyanate (R01931, EC 2.8.1.1). Catalysed by thiosulfate/3-mercaptopyruvate sulfurtransferase: sseA, sseC, sseB.
* Adenylyl sulfate <=> P1,P4-Bis(5'-adenosyl)tetraphosphate. Adenylyl sulfate + ATP <=> Sulfate + P1,P4-Bis(5'-adenosyl)tetraphosphate (R01618, EC 2.7.7.53). Catalysed by ATP adenylyltransferase: CDHC04_1309.
* Adenosine <=> Adenine. Adenosine + H2O <=> Adenine + D-Ribose (R01245, EC 3.2.2.1). Catalysed by purine nucleosidase: CDHC04_2240.
* Adenosine <=> Adenine. Adenosine + Orthophosphate <=> Adenine + alpha-D-Ribose 1-phosphate (R01561, EC 2.4.2.1). Catalysed by purine-nucleoside phosphorylase: deoD; purine-nucleoside/S-methyl-5'-thioadenosine phosphorylase / adenosine deaminase: CDHC04_1506.
* AMP <=> Adenine. AMP + Diphosphate <=> Adenine + 5-Phospho-alpha-D-ribose 1-diphosphate (R00190, EC 2.4.2.7). Catalysed by adenine phosphoribosyltransferase: apt (CDHC04_1274).
* P1,P4-Bis(5'-adenosyl)tetraphosphate <=> ADP. ADP + ATP <=> Orthophosphate + P1,P4-Bis(5'-adenosyl)tetraphosphate (R00126, EC 2.7.7.53). Catalysed by ATP adenylyltransferase: CDHC04_1309.
* ATP <=> 3',5'-Cyclic AMP. ATP <=> 3',5'-Cyclic AMP + Diphosphate (R00089, EC 4.6.1.1). Catalysed by adenylate cyclase: cya.
* dATP <=> dADP. dATP + Pyruvate <=> dADP + Phosphoenolpyruvate (R01138, EC 2.7.1.40). Catalysed by pyruvate kinase: pyk.
* dADP <=> dAMP. ATP + dAMP <=> ADP + dADP (R01547, EC 2.7.4.3). Catalysed by adenylate kinase: adk.
* dAMP <=> Deoxyadenosine. dAMP + H2O <=> Deoxyadenosine + Orthophosphate (R02088, EC 3.1.3.5). Catalysed by 5'-nucleotidase: CDHC04_1591.
* Deoxyadenosine <=> Deoxyinosine. Deoxyadenosine + H2O <=> Deoxyinosine + Ammonia (R02556, EC 3.5.4.4). Catalysed by adenosine deaminase: CDHC04_0545.
* Deoxyadenosine <=> Adenine. Deoxyadenosine + Orthophosphate <=> Adenine + 2-Deoxy-D-ribose 1-phosphate (R02557, EC 2.4.2.1). Catalysed by purine-nucleoside phosphorylase: deoD.
* ATP <=> dATP. ATP + Formate <=> dATP + CO2 + H2O (R11634, EC 1.1.98.6). Catalysed by ribonucleoside-triphosphate reductase (formate): CDHC04_0371.
* Methanesulfonic acid <=> Sulfite. Methanesulfonic acid + Reduced FMN + Oxygen <=> FMN + Sulfite + H2O + Formaldehyde (R10206, EC 1.14.14.34, 1.14.14.5). Catalysed by FMN reductase: CDHC04_1358.
* Cob(I)yrinate a,c diamide <=> Adenosyl cobyrinate a,c diamide. Cob(I)yrinate a,c diamide + ATP <=> Adenosyl cobyrinate a,c diamide + Triphosphate (R05220, EC 2.5.1.17). Catalysed by cob(I)alamin adenosyltransferase: CDHC04_1776; cob(I)alamin adenosyltransferase: CDHC04_1410.
* 1-(5'-Phosphoribosyl)-5-amino-4-imidazolecarboxamide <=> 5-Amino-4-imidazolecarboxyamide. 1-(5'-Phosphoribosyl)-5-amino-4-imidazolecarboxamide + Diphosphate <=> 5-Amino-4-imidazolecarboxyamide + 5-Phospho-alpha-D-ribose 1-diphosphate (R04378, EC 2.4.2.7). Catalysed by adenine phosphoribosyltransferase: apt.
* Inosine <=> Hypoxanthine. Inosine + H2O <=> Hypoxanthine + D-Ribose (R01770, EC 3.2.2.1, 3.2.2.2). Catalysed by purine nucleosidase: CDHC04_2240; inosine/uridine nucleosidase: iunH (CDHC04_1650).
* Hypoxanthine <=> Deoxyinosine. Deoxyinosine + Orthophosphate <=> Hypoxanthine + 2-Deoxy-D-ribose 1-phosphate (R02748, EC 2.4.2.1). Catalysed by purine-nucleoside phosphorylase: deoD.
* IMP <=> Hypoxanthine. IMP + Diphosphate <=> Hypoxanthine + 5-Phospho-alpha-D-ribose 1-diphosphate (R01132, EC 2.4.2.8). Catalysed by hypoxanthine phosphoribosyltransferase: hpt, hpt2.
* Dimethylallyl diphosphate <=> tRNA containing 6-isopentenyladenosine. Dimethylallyl diphosphate + tRNA adenine <=> Diphosphate + tRNA containing 6-isopentenyladenosine (R01122, EC 2.5.1.75). Catalysed by tRNA dimethylallyltransferase: CDHC04_1364.
* 3-Methyl-2-oxobutanoic acid <=> L-Valine. L-Valine + Pyruvate <=> 3-Methyl-2-oxobutanoic acid + L-Alanine (R01215, EC 2.6.1.66). Catalysed by alanine-synthesizing transaminase: alaT.
* 2-Oxobutanoate <=> Propanoyl-CoA. 2-Oxobutanoate + CoA <=> Propanoyl-CoA + Formate (R06987, EC 2.3.1.54). Catalysed by formate C-acetyltransferase: pflB.
* D-Fructose 1-phosphate <=> Glycerone phosphate. D-Fructose 1-phosphate <=> Glycerone phosphate + D-Glyceraldehyde (R02568, EC 4.1.2.13). Catalysed by fructose-bisphosphate aldolase, class II: fda.
* D-Fructose 1-phosphate <=> D-Fructose 1,6-bisphosphate. ATP + D-Fructose 1-phosphate <=> ADP + D-Fructose 1,6-bisphosphate (R13203, EC 2.7.1.56). Catalysed by 1-phosphofructokinase: fruK (CDHC04_1353).
* alpha-D-Glucose <=> beta-D-Glucose (R01602, EC 5.1.3.3). Catalysed by aldose 1-epimerase: CDHC04_0926.
* beta-D-Glucose <=> beta-D-Glucose 6-phosphate. ATP + beta-D-Glucose <=> ADP + beta-D-Glucose 6-phosphate (R01600, EC 2.7.1.2). Catalysed by glucokinase: CDHC04_0421, glk.
* beta-D-Glucose <=> beta-D-Glucose 6-phosphate. Polyphosphate + beta-D-Glucose <=> Polyphosphate + beta-D-Glucose 6-phosphate (R02187, EC 2.7.1.63). Catalysed by polyphosphate glucokinase: ppgK.
* CTP <=> CMP. CTP + H2O <=> CMP + Diphosphate (R00515, EC 3.6.1.-). Catalysed by nucleoside triphosphate pyrophosphatase: maf (CDHC04_0560).
* CMP <=> Cytidine. CMP + H2O <=> Cytidine + Orthophosphate (R00511, EC 3.1.3.5). Catalysed by 5'-nucleotidase: CDHC04_1591.
* Uridine <=> Uracil. Uridine + H2O <=> Uracil + D-Ribose (R01080, EC 3.2.2.3). Catalysed by inosine/uridine nucleosidase: iunH.
* CDP <=> CMP. ATP + CMP <=> ADP + CDP (R00512, EC 2.7.4.25). Catalysed by CMP/dCMP kinase: cmk (CDHC04_1110).
* dCTP <=> dUTP. dCTP + H2O <=> dUTP + Ammonia (R02325, EC 3.5.4.13). Catalysed by dCTP deaminase: dcd (CDHC04_2066).
* dUDP <=> dUMP. ATP + dUMP <=> ADP + dUDP (R02098, EC 2.7.4.9). Catalysed by dTMP kinase: tmk.
* dUTP <=> UTP. UTP + Formate <=> dUTP + CO2 + H2O (R11635, EC 1.1.98.6). Catalysed by ribonucleoside-triphosphate reductase (formate): CDHC04_0371.
* CTP <=> dCTP. CTP + Formate <=> dCTP + CO2 + H2O (R11636, EC 1.1.98.6). Catalysed by ribonucleoside-triphosphate reductase (formate): CDHC04_0371.
* L-Serine <=> Dehydroalanine. L-Serine <=> Dehydroalanine + H2O (R00590, EC 4.3.1.17). Catalysed by L-serine dehydratase: sdaA, sdaB.
* L-Serine <=> 5,10-Methylenetetrahydromethanopterin. L-Serine + 5,6,7,8-Tetrahydromethanopterin <=> 5,10-Methylenetetrahydromethanopterin + Glycine + H2O (R09099, EC 2.1.2.1). Catalysed by glycine hydroxymethyltransferase: glyA.
* Chitobiose <=> N-Acetyl-D-glucosamine. Chitobiose + H2O <=> 2 N-Acetyl-D-glucosamine (R00022, EC 3.2.1.52). Catalysed by beta-N-acetylhexosaminidase: CDHC04_2087.
* Uroporphyrinogen I <=> Coproporphyrinogen I. Uroporphyrinogen I <=> Coproporphyrinogen I + 4 CO2 (R04972, EC 4.1.1.37). Catalysed by uroporphyrinogen decarboxylase: hemE.

The pathway described above: Metabolic pathways - Corynebacterium diphtheriae HC04
KEGG pathway cda01100
